Galactose metabolism in Bacteroides uniformis ATCC 8492
Subsystem of . (ModelSEED/MicrobiomeNotebooks), a genome-scale metabolic model of Bacteroides uniformis ATCC 8492. It holds 21 reactions and 44 genes.
The model file names no subsystems; reactions are grouped by the subsystem or pathway that their identifiers have in BiGG, VMH, KEGG or MetaCyc, so a group may be only a fragment of its pathway.

reaction | equation | compartment | EC | gene rule | PMID
UTP:D-Tagatose 6-phosphate 1-phosphotransferase | UTP + D-Tagatose 6-phosphate => UDP + H+ + D-Tagatose 1,6-biphosphate | cytosol | 2.7.1.11 | DHPHOK_05685 or DHPHOK_19080 | -
ATP:D-tagatose-6-phosphate 1-phosphotransferase | ATP + D-Tagatose 6-phosphate <=> ADP + H+ + D-Tagatose 1,6-biphosphate | cytosol | 2.7.1.11, 2.7.1.144, 2.7.1.56 | DHPHOK_05685 or DHPHOK_19080 | -
ITP:D-Tagatose 6-phosphate 1-phosphotransferase | ITP + D-Tagatose 6-phosphate <=> H+ + IDP + D-Tagatose 1,6-biphosphate | cytosol | 2.7.1.11 | DHPHOK_05685 or DHPHOK_19080 | -
3-O-alpha-D-Galactosyl-1D-myo-inositol galactohydrolase | H2O + Galactinol <=> Galactose + L-Inositol | cytosol | 3.2.1.22 | DHPHOK_01230 or DHPHOK_12170 | -
D-Galactose:oxygen 6-oxidoreductase | H2O + O2 + Galactose => H2O2 + H+ + D-Galactonate | cytosol | 1.1.3.9 | DHPHOK_04775 | -
Epimelibiose galactohydrolase | H2O + Epimelibiose <=> Galactose + D-Mannose | cytosol | 3.2.1.22 | DHPHOK_01230 or DHPHOK_12170 | -
melibiose galactohydrolase | H2O + Melibiose <=> D-Glucose + Galactose | cytosol | 3.2.1.22 | DHPHOK_01230 or DHPHOK_12170 | -
Galactosylglycerol galactohydrolase | H2O + Galactosylglycerol <=> Glycerol + Galactose | cytosol | 3.2.1.22 | DHPHOK_01230 or DHPHOK_12170 | -
ATP:D-galactose 1-phosphotransferase | ATP + Galactose => ADP + H+ + D-Galactose 1-phosphate | cytosol | 2.7.1.6 | DHPHOK_11420 | -
ATP:D-galactose 1-phosphotransferase | ATP + alpha-D-Galactose <=> ADP + H+ + D-Galactose 1-phosphate | cytosol | 2.7.1.6 | DHPHOK_11420 | -
Melibiitol galactohydrolase | H2O + Melibiitol <=> Galactose + Sorbitol | cytosol | 3.2.1.22 | DHPHOK_01230 or DHPHOK_12170 | -
D-galactose 1-epimerase | Galactose <=> alpha-D-Galactose | cytosol | - | DHPHOK_01560 or DHPHOK_05330 or DHPHOK_11415 or DHPHOK_11430 or DHPHOK_14045 | -
Lactose galactohydrolase | H2O + LACT <=> Galactose + ALPHA-D-GLUCOSE | cytosol | 3.2.1.108, 3.2.1.23 | DHPHOK_00425 or DHPHOK_00480 or DHPHOK_01245 or DHPHOK_01250 or DHPHOK_01255 or DHPHOK_01590 or DHPHOK_02175 or DHPHOK_02855 or DHPHOK_02890 or DHPHOK_02895 or DHPHOK_02900 or DHPHOK_03320 or DHPHOK_03335 or DHPHOK_03575 or DHPHOK_05115 or DHPHOK_05280 or DHPHOK_05580 or DHPHOK_06230 or DHPHOK_07455 or DHPHOK_10100 or DHPHOK_13540 or DHPHOK_17565 or DHPHOK_17605 | -
CTP:D-Tagatose 6-phosphate 1-phosphotransferase | CTP + D-Tagatose 6-phosphate => H+ + CDP + D-Tagatose 1,6-biphosphate | cytosol | 2.7.1.11 | DHPHOK_05685 or DHPHOK_19080 | -
Stachyose fructohydrolase | H2O + Stachyose <=> D-Fructose + Manninotriose | cytosol | 3.2.1.26 | DHPHOK_09895 | -
rxn03838 | H2O + Manninotriose => Galactose + Melibiose | cytosol | 3.2.1.22 | DHPHOK_01230 or DHPHOK_12170 | -
UDPglucose 4-epimerase | UDP-glucose <=> UDP-galactose | cytosol | 5.1.3.2 | DHPHOK_09320 or DHPHOK_11855 or DHPHOK_12510 or DHPHOK_13515 or DHPHOK_14170 or DHPHOK_14210 or DHPHOK_14290 or DHPHOK_16925 or DHPHOK_17075 | -
a-galactosidase (stachyose) | H2O + Stachyose => Galactose + Melitose | cytosol | 3.2.1.22 | DHPHOK_01230 or DHPHOK_12170 | -
Raffinose galactohydrolase | H2O + Melitose => Sucrose + Galactose | cytosol | 3.2.1.22 | DHPHOK_01230 or DHPHOK_12170 | -
sucrose glucohydrolase | H2O + Sucrose => D-Glucose + D-Fructose | cytosol | 3.2.1.10, 3.2.1.20, 3.2.1.48 | DHPHOK_09895 | -
Raffinose fructohydrolase | H2O + Melitose => D-Fructose + Melibiose | cytosol | 3.2.1.26 | DHPHOK_09895 | -

Genes: DHPHOK_05685, DHPHOK_19080, DHPHOK_01230, DHPHOK_12170, DHPHOK_09895, DHPHOK_04775, DHPHOK_09320, DHPHOK_11855, DHPHOK_12510, DHPHOK_13515, DHPHOK_14170, DHPHOK_14210, DHPHOK_14290, DHPHOK_16925, DHPHOK_17075, DHPHOK_11420, DHPHOK_01560, DHPHOK_05330, DHPHOK_11415, DHPHOK_11430, DHPHOK_14045, DHPHOK_00425, DHPHOK_00480, DHPHOK_01245, DHPHOK_01250, DHPHOK_01255, DHPHOK_01590, DHPHOK_02175, DHPHOK_02855, DHPHOK_02890, DHPHOK_02895, DHPHOK_02900, DHPHOK_03320, DHPHOK_03335, DHPHOK_03575, DHPHOK_05115, DHPHOK_05280, DHPHOK_05580, DHPHOK_06230, DHPHOK_07455, DHPHOK_10100, DHPHOK_13540, DHPHOK_17565, DHPHOK_17605